ecModel_batch of yeastGEM (broke-why/cell_factory_design_tutorials): Transport (part 13 of 33)
Organism: an organism or community that the file does not name
4745 reactions and 582 genes.
The model file names no subsystems; reactions are grouped by the subsystem or pathway that their identifiers have in BiGG, VMH, KEGG or MetaCyc, so a group may be only a fragment of its pathway.

- monolysocardiolipin (1-16:1, 2-16:1, 4-18:1) [mitochondrial membrane] + phosphatidylcholine (1-18:1, 2-16:1) [mitochondrial membrane] + 8.2305e-06 prot_Q06510 [cytoplasm] => cardiolipin (1-16:1, 2-16:1, 3-16:1, 4-18:1) [mitochondrial membrane] + 1-acylglycerophosphocholine (18:1) [mitochondrial membrane]. MLCL (1-16:1, 2-16:1, 4-18:1):PC (1-18:1, 2-16:1) acyltransferase, mitochondrial membrane (No1), encoded by TAZ1.
- cardiolipin (1-16:1, 2-16:1, 3-16:1, 4-18:1) [mitochondrial membrane] + 1-acylglycerophosphocholine (18:1) [mitochondrial membrane] + 8.2305e-06 prot_Q06510 [cytoplasm] => monolysocardiolipin (1-16:1, 2-16:1, 4-18:1) [mitochondrial membrane] + phosphatidylcholine (1-18:1, 2-16:1) [mitochondrial membrane]. MLCL (1-16:1, 2-16:1, 4-18:1):PC (1-18:1, 2-16:1) acyltransferase, mitochondrial membrane (reversible) (No1), encoded by TAZ1.
- monolysocardiolipin (1-16:1, 2-16:1, 4-18:1) [mitochondrial membrane] + phosphatidylcholine (1-16:0, 2-18:1) [mitochondrial membrane] + 8.2305e-06 prot_Q06510 [cytoplasm] => 1-acylglycerophosphocholine (16:0) [mitochondrial membrane] + cardiolipin (1-16:1, 2-16:1, 3-18:1, 4-18:1) [mitochondrial membrane]. MLCL (1-16:1, 2-16:1, 4-18:1):PC (1-16:0, 2-18:1) acyltransferase, mitochondrial membrane (No1), encoded by TAZ1.
- cardiolipin (1-16:1, 2-16:1, 3-16:0, 4-18:1) [mitochondrial membrane] + 1-acylglycerophosphocholine (16:0) [mitochondrial membrane] + 8.2305e-06 prot_Q06510 [cytoplasm] => monolysocardiolipin (2-16:1, 3-16:0, 4-18:1) [mitochondrial membrane] + phosphatidylcholine (1-16:0, 2-16:1) [mitochondrial membrane]. MLCL (2-16:1, 3-16:0, 4-18:1):PC (1-16:0, 2-16:1) acyltransferase, mitochondrial membrane (reversible) (No1), encoded by TAZ1.
- monolysocardiolipin (2-16:1, 3-16:0, 4-18:1) [mitochondrial membrane] + phosphatidylcholine (1-16:1, 2-16:1) [mitochondrial membrane] + 8.2305e-06 prot_Q06510 [cytoplasm] => cardiolipin (1-16:1, 2-16:1, 3-16:0, 4-18:1) [mitochondrial membrane] + 1-acylglycerophosphocholine (16:1) [mitochondrial membrane]. MLCL (2-16:1, 3-16:0, 4-18:1):PC (1-16:1, 2-16:1) acyltransferase, mitochondrial membrane (No1), encoded by TAZ1.
- cardiolipin (1-16:1, 2-16:1, 3-16:0, 4-18:1) [mitochondrial membrane] + 1-acylglycerophosphocholine (16:1) [mitochondrial membrane] + 8.2305e-06 prot_Q06510 [cytoplasm] => monolysocardiolipin (2-16:1, 3-16:0, 4-18:1) [mitochondrial membrane] + phosphatidylcholine (1-16:1, 2-16:1) [mitochondrial membrane]. MLCL (2-16:1, 3-16:0, 4-18:1):PC (1-16:1, 2-16:1) acyltransferase, mitochondrial membrane (reversible) (No1), encoded by TAZ1.
- monolysocardiolipin (2-16:1, 3-16:0, 4-18:1) [mitochondrial membrane] + phosphatidylcholine (1-18:0, 2-16:1) [mitochondrial membrane] + 8.2305e-06 prot_Q06510 [cytoplasm] => cardiolipin (1-16:1, 2-16:1, 3-16:0, 4-18:1) [mitochondrial membrane] + 1-acylglycerophosphocholine (18:0) [mitochondrial membrane]. MLCL (2-16:1, 3-16:0, 4-18:1):PC (1-18:0, 2-16:1) acyltransferase, mitochondrial membrane (No1), encoded by TAZ1.
- cardiolipin (1-16:1, 2-16:1, 3-16:0, 4-18:1) [mitochondrial membrane] + 1-acylglycerophosphocholine (18:0) [mitochondrial membrane] + 8.2305e-06 prot_Q06510 [cytoplasm] => monolysocardiolipin (2-16:1, 3-16:0, 4-18:1) [mitochondrial membrane] + phosphatidylcholine (1-18:0, 2-16:1) [mitochondrial membrane]. MLCL (2-16:1, 3-16:0, 4-18:1):PC (1-18:0, 2-16:1) acyltransferase, mitochondrial membrane (reversible) (No1), encoded by TAZ1.
- monolysocardiolipin (2-16:1, 3-16:0, 4-18:1) [mitochondrial membrane] + phosphatidylcholine (1-18:1, 2-16:1) [mitochondrial membrane] + 8.2305e-06 prot_Q06510 [cytoplasm] => cardiolipin (1-16:1, 2-16:1, 3-16:0, 4-18:1) [mitochondrial membrane] + 1-acylglycerophosphocholine (18:1) [mitochondrial membrane]. MLCL (2-16:1, 3-16:0, 4-18:1):PC (1-18:1, 2-16:1) acyltransferase, mitochondrial membrane (No1), encoded by TAZ1.
- cardiolipin (1-16:1, 2-16:1, 3-16:0, 4-18:1) [mitochondrial membrane] + 1-acylglycerophosphocholine (18:1) [mitochondrial membrane] + 8.2305e-06 prot_Q06510 [cytoplasm] => monolysocardiolipin (2-16:1, 3-16:0, 4-18:1) [mitochondrial membrane] + phosphatidylcholine (1-18:1, 2-16:1) [mitochondrial membrane]. MLCL (2-16:1, 3-16:0, 4-18:1):PC (1-18:1, 2-16:1) acyltransferase, mitochondrial membrane (reversible) (No1), encoded by TAZ1.
- monolysocardiolipin (2-16:1, 3-16:0, 4-18:1) [mitochondrial membrane] + phosphatidylcholine (1-16:0, 2-18:1) [mitochondrial membrane] + 8.2305e-06 prot_Q06510 [cytoplasm] => cardiolipin (1-18:1, 2-16:1, 3-16:0, 4-18:1) [mitochondrial membrane] + 1-acylglycerophosphocholine (16:0) [mitochondrial membrane]. MLCL (2-16:1, 3-16:0, 4-18:1):PC (1-16:0, 2-18:1) acyltransferase, mitochondrial membrane (No1), encoded by TAZ1.
- cardiolipin (1-18:1, 2-16:1, 3-16:0, 4-18:1) [mitochondrial membrane] + 1-acylglycerophosphocholine (16:1) [mitochondrial membrane] + 8.2305e-06 prot_Q06510 [cytoplasm] => monolysocardiolipin (2-16:1, 3-16:0, 4-18:1) [mitochondrial membrane] + phosphatidylcholine (1-16:1, 2-18:1) [mitochondrial membrane]. MLCL (2-16:1, 3-16:0, 4-18:1):PC (1-16:1, 2-18:1) acyltransferase, mitochondrial membrane (reversible) (No1), encoded by TAZ1.
- monolysocardiolipin (2-16:1, 3-16:0, 4-18:1) [mitochondrial membrane] + phosphatidylcholine (1-16:1, 2-18:1) [mitochondrial membrane] + 8.2305e-06 prot_Q06510 [cytoplasm] => cardiolipin (1-18:1, 2-16:1, 3-16:0, 4-18:1) [mitochondrial membrane] + 1-acylglycerophosphocholine (16:1) [mitochondrial membrane]. MLCL (2-16:1, 3-16:0, 4-18:1):PC (1-16:1, 2-18:1) acyltransferase, mitochondrial membrane (No1), encoded by TAZ1.
- cardiolipin (1-18:1, 2-16:1, 3-16:0, 4-18:1) [mitochondrial membrane] + 1-acylglycerophosphocholine (18:0) [mitochondrial membrane] + 8.2305e-06 prot_Q06510 [cytoplasm] => monolysocardiolipin (2-16:1, 3-16:0, 4-18:1) [mitochondrial membrane] + phosphatidylcholine (1-18:0, 2-18:1) [mitochondrial membrane]. MLCL (2-16:1, 3-16:0, 4-18:1):PC (1-18:0, 2-18:1) acyltransferase, mitochondrial membrane (reversible) (No1), encoded by TAZ1.
- monolysocardiolipin (2-18:1, 3-16:0, 4-16:1) [mitochondrial membrane] + phosphatidylcholine (1-18:0, 2-18:1) [mitochondrial membrane] + 8.2305e-06 prot_Q06510 [cytoplasm] => 1-acylglycerophosphocholine (18:0) [mitochondrial membrane] + cardiolipin (1-18:1, 2-18:1, 3-16:0, 4-16:1) [mitochondrial membrane]. MLCL (2-18:1, 3-16:0, 4-16:1):PC (1-18:0, 2-18:1) acyltransferase, mitochondrial membrane (No1), encoded by TAZ1.
- cardiolipin (1-16:1, 2-18:1, 3-16:0, 4-16:1) [mitochondrial membrane] + 1-acylglycerophosphocholine (18:0) [mitochondrial membrane] + 8.2305e-06 prot_Q06510 [cytoplasm] => monolysocardiolipin (2-18:1, 3-16:0, 4-16:1) [mitochondrial membrane] + phosphatidylcholine (1-18:0, 2-16:1) [mitochondrial membrane]. MLCL (2-18:1, 3-16:0, 4-16:1):PC (1-18:0, 2-16:1) acyltransferase, mitochondrial membrane (reversible) (No1), encoded by TAZ1.
- monolysocardiolipin (2-18:1, 3-16:0, 4-16:1) [mitochondrial membrane] + phosphatidylcholine (1-16:0, 2-16:1) [mitochondrial membrane] + 8.2305e-06 prot_Q06510 [cytoplasm] => cardiolipin (1-16:1, 2-18:1, 3-16:0, 4-16:1) [mitochondrial membrane] + 1-acylglycerophosphocholine (16:0) [mitochondrial membrane]. MLCL (2-18:1, 3-16:0, 4-16:1):PC (1-16:0, 2-16:1) acyltransferase, mitochondrial membrane (No1), encoded by TAZ1.
- cardiolipin (1-16:1, 2-18:1, 3-16:0, 4-16:1) [mitochondrial membrane] => 1.37789 cardiolipin backbone [mitochondrial membrane] + 0.256429 C16:0 chain [cytoplasm] + 0.508826 C16:1 chain [cytoplasm] + 0.282467 C18:1 chain [cytoplasm]. cardiolipin (1-16:1, 2-18:1, 3-16:0, 4-16:1) [mitochondrial membrane] SLIME rxn, no gene assigned.
- H2O [mitochondrial membrane] + cardiolipin (1-16:1, 2-18:1, 3-16:0, 4-16:1) [mitochondrial membrane] + 1.7253e-06 prot_P53264 [cytoplasm] => H+ [mitochondrial membrane] + palmitate [mitochondrial membrane] + monolysocardiolipin (1-16:1, 2-18:1, 4-16:1) [mitochondrial membrane]. CL (1-16:1, 2-18:1, 3-16:0, 4-16:1) phospholipase (3-position), mitochondrial membrane (No1), encoded by CLD1.
- monolysocardiolipin (1-16:1, 2-18:1, 4-16:1) [mitochondrial membrane] + phosphatidylcholine (1-16:0, 2-16:1) [mitochondrial membrane] + 8.2305e-06 prot_Q06510 [cytoplasm] => cardiolipin (1-16:1, 2-18:1, 3-16:1, 4-16:1) [mitochondrial membrane] + 1-acylglycerophosphocholine (16:0) [mitochondrial membrane]. MLCL (1-16:1, 2-18:1, 4-16:1):PC (1-16:0, 2-16:1) acyltransferase, mitochondrial membrane (No1), encoded by TAZ1.
- cardiolipin (1-16:1, 2-18:1, 3-16:1, 4-16:1) [mitochondrial membrane] => 1.37386 cardiolipin backbone [mitochondrial membrane] + 0.763239 C16:1 chain [cytoplasm] + 0.282467 C18:1 chain [cytoplasm]. cardiolipin (1-16:1, 2-18:1, 3-16:1, 4-16:1) [mitochondrial membrane] SLIME rxn, no gene assigned.
- cardiolipin (1-16:1, 2-18:1, 3-16:1, 4-16:1) [mitochondrial membrane] + 1-acylglycerophosphocholine (16:0) [mitochondrial membrane] + 8.2305e-06 prot_Q06510 [cytoplasm] => monolysocardiolipin (2-18:1, 3-16:1, 4-16:1) [mitochondrial membrane] + phosphatidylcholine (1-16:0, 2-16:1) [mitochondrial membrane]. MLCL (2-18:1, 3-16:1, 4-16:1):PC (1-16:0, 2-16:1) acyltransferase, mitochondrial membrane (reversible) (No1), encoded by TAZ1.
- monolysocardiolipin (2-18:1, 3-16:1, 4-16:1) [mitochondrial membrane] + phosphatidylcholine (1-16:0, 2-16:1) [mitochondrial membrane] + 8.2305e-06 prot_Q06510 [cytoplasm] => cardiolipin (1-16:1, 2-18:1, 3-16:1, 4-16:1) [mitochondrial membrane] + 1-acylglycerophosphocholine (16:0) [mitochondrial membrane]. MLCL (2-18:1, 3-16:1, 4-16:1):PC (1-16:0, 2-16:1) acyltransferase, mitochondrial membrane (No1), encoded by TAZ1.
- cardiolipin (1-16:1, 2-18:1, 3-16:1, 4-16:1) [mitochondrial membrane] + 1-acylglycerophosphocholine (16:1) [mitochondrial membrane] + 8.2305e-06 prot_Q06510 [cytoplasm] => monolysocardiolipin (2-18:1, 3-16:1, 4-16:1) [mitochondrial membrane] + phosphatidylcholine (1-16:1, 2-16:1) [mitochondrial membrane]. MLCL (2-18:1, 3-16:1, 4-16:1):PC (1-16:1, 2-16:1) acyltransferase, mitochondrial membrane (reversible) (No1), encoded by TAZ1.
- monolysocardiolipin (2-18:1, 3-16:1, 4-16:1) [mitochondrial membrane] + phosphatidylcholine (1-16:1, 2-16:1) [mitochondrial membrane] + 8.2305e-06 prot_Q06510 [cytoplasm] => cardiolipin (1-16:1, 2-18:1, 3-16:1, 4-16:1) [mitochondrial membrane] + 1-acylglycerophosphocholine (16:1) [mitochondrial membrane]. MLCL (2-18:1, 3-16:1, 4-16:1):PC (1-16:1, 2-16:1) acyltransferase, mitochondrial membrane (No1), encoded by TAZ1.
- cardiolipin (1-16:1, 2-18:1, 3-16:1, 4-16:1) [mitochondrial membrane] + 1-acylglycerophosphocholine (18:0) [mitochondrial membrane] + 8.2305e-06 prot_Q06510 [cytoplasm] => monolysocardiolipin (2-18:1, 3-16:1, 4-16:1) [mitochondrial membrane] + phosphatidylcholine (1-18:0, 2-16:1) [mitochondrial membrane]. MLCL (2-18:1, 3-16:1, 4-16:1):PC (1-18:0, 2-16:1) acyltransferase, mitochondrial membrane (reversible) (No1), encoded by TAZ1.
- monolysocardiolipin (2-18:1, 3-16:1, 4-16:1) [mitochondrial membrane] + phosphatidylcholine (1-18:0, 2-16:1) [mitochondrial membrane] + 8.2305e-06 prot_Q06510 [cytoplasm] => cardiolipin (1-16:1, 2-18:1, 3-16:1, 4-16:1) [mitochondrial membrane] + 1-acylglycerophosphocholine (18:0) [mitochondrial membrane]. MLCL (2-18:1, 3-16:1, 4-16:1):PC (1-18:0, 2-16:1) acyltransferase, mitochondrial membrane (No1), encoded by TAZ1.
- cardiolipin (1-16:1, 2-18:1, 3-16:1, 4-16:1) [mitochondrial membrane] + 1-acylglycerophosphocholine (18:1) [mitochondrial membrane] + 8.2305e-06 prot_Q06510 [cytoplasm] => monolysocardiolipin (2-18:1, 3-16:1, 4-16:1) [mitochondrial membrane] + phosphatidylcholine (1-18:1, 2-16:1) [mitochondrial membrane]. MLCL (2-18:1, 3-16:1, 4-16:1):PC (1-18:1, 2-16:1) acyltransferase, mitochondrial membrane (reversible) (No1), encoded by TAZ1.
- monolysocardiolipin (2-18:1, 3-16:1, 4-16:1) [mitochondrial membrane] + phosphatidylcholine (1-18:1, 2-16:1) [mitochondrial membrane] + 8.2305e-06 prot_Q06510 [cytoplasm] => cardiolipin (1-16:1, 2-18:1, 3-16:1, 4-16:1) [mitochondrial membrane] + 1-acylglycerophosphocholine (18:1) [mitochondrial membrane]. MLCL (2-18:1, 3-16:1, 4-16:1):PC (1-18:1, 2-16:1) acyltransferase, mitochondrial membrane (No1), encoded by TAZ1.
- cardiolipin (1-16:1, 2-18:1, 3-16:1, 4-16:1) [mitochondrial membrane] + 1-acylglycerophosphocholine (16:0) [mitochondrial membrane] + 8.2305e-06 prot_Q06510 [cytoplasm] => monolysocardiolipin (1-16:1, 2-18:1, 4-16:1) [mitochondrial membrane] + phosphatidylcholine (1-16:0, 2-16:1) [mitochondrial membrane]. MLCL (1-16:1, 2-18:1, 4-16:1):PC (1-16:0, 2-16:1) acyltransferase, mitochondrial membrane (reversible) (No1), encoded by TAZ1.
- monolysocardiolipin (1-16:1, 2-18:1, 4-16:1) [mitochondrial membrane] + phosphatidylcholine (1-16:1, 2-16:1) [mitochondrial membrane] + 8.2305e-06 prot_Q06510 [cytoplasm] => cardiolipin (1-16:1, 2-18:1, 3-16:1, 4-16:1) [mitochondrial membrane] + 1-acylglycerophosphocholine (16:1) [mitochondrial membrane]. MLCL (1-16:1, 2-18:1, 4-16:1):PC (1-16:1, 2-16:1) acyltransferase, mitochondrial membrane (No1), encoded by TAZ1.
- cardiolipin (1-16:1, 2-18:1, 3-16:1, 4-16:1) [mitochondrial membrane] + 1-acylglycerophosphocholine (16:1) [mitochondrial membrane] + 8.2305e-06 prot_Q06510 [cytoplasm] => monolysocardiolipin (1-16:1, 2-18:1, 4-16:1) [mitochondrial membrane] + phosphatidylcholine (1-16:1, 2-16:1) [mitochondrial membrane]. MLCL (1-16:1, 2-18:1, 4-16:1):PC (1-16:1, 2-16:1) acyltransferase, mitochondrial membrane (reversible) (No1), encoded by TAZ1.
- monolysocardiolipin (1-16:1, 2-18:1, 4-16:1) [mitochondrial membrane] + phosphatidylcholine (1-18:0, 2-16:1) [mitochondrial membrane] + 8.2305e-06 prot_Q06510 [cytoplasm] => cardiolipin (1-16:1, 2-18:1, 3-16:1, 4-16:1) [mitochondrial membrane] + 1-acylglycerophosphocholine (18:0) [mitochondrial membrane]. MLCL (1-16:1, 2-18:1, 4-16:1):PC (1-18:0, 2-16:1) acyltransferase, mitochondrial membrane (No1), encoded by TAZ1.
- cardiolipin (1-16:1, 2-18:1, 3-16:1, 4-16:1) [mitochondrial membrane] + 1-acylglycerophosphocholine (18:0) [mitochondrial membrane] + 8.2305e-06 prot_Q06510 [cytoplasm] => monolysocardiolipin (1-16:1, 2-18:1, 4-16:1) [mitochondrial membrane] + phosphatidylcholine (1-18:0, 2-16:1) [mitochondrial membrane]. MLCL (1-16:1, 2-18:1, 4-16:1):PC (1-18:0, 2-16:1) acyltransferase, mitochondrial membrane (reversible) (No1), encoded by TAZ1.
- monolysocardiolipin (1-16:1, 2-18:1, 4-16:1) [mitochondrial membrane] + phosphatidylcholine (1-18:1, 2-16:1) [mitochondrial membrane] + 8.2305e-06 prot_Q06510 [cytoplasm] => cardiolipin (1-16:1, 2-18:1, 3-16:1, 4-16:1) [mitochondrial membrane] + 1-acylglycerophosphocholine (18:1) [mitochondrial membrane]. MLCL (1-16:1, 2-18:1, 4-16:1):PC (1-18:1, 2-16:1) acyltransferase, mitochondrial membrane (No1), encoded by TAZ1.
- cardiolipin (1-16:1, 2-18:1, 3-16:1, 4-16:1) [mitochondrial membrane] + 1-acylglycerophosphocholine (18:1) [mitochondrial membrane] + 8.2305e-06 prot_Q06510 [cytoplasm] => monolysocardiolipin (1-16:1, 2-18:1, 4-16:1) [mitochondrial membrane] + phosphatidylcholine (1-18:1, 2-16:1) [mitochondrial membrane]. MLCL (1-16:1, 2-18:1, 4-16:1):PC (1-18:1, 2-16:1) acyltransferase, mitochondrial membrane (reversible) (No1), encoded by TAZ1.
- monolysocardiolipin (1-16:1, 2-18:1, 4-16:1) [mitochondrial membrane] + phosphatidylcholine (1-16:0, 2-18:1) [mitochondrial membrane] + 8.2305e-06 prot_Q06510 [cytoplasm] => cardiolipin (1-16:1, 2-18:1, 3-18:1, 4-16:1) [mitochondrial membrane] + 1-acylglycerophosphocholine (16:0) [mitochondrial membrane]. MLCL (1-16:1, 2-18:1, 4-16:1):PC (1-16:0, 2-18:1) acyltransferase, mitochondrial membrane (No1), encoded by TAZ1.
- cardiolipin (1-16:1, 2-18:1, 3-18:1, 4-16:1) [mitochondrial membrane] => 1.40191 cardiolipin backbone [mitochondrial membrane] + 0.508826 C16:1 chain [cytoplasm] + 0.564934 C18:1 chain [cytoplasm]. cardiolipin (1-16:1, 2-18:1, 3-18:1, 4-16:1) [mitochondrial membrane] SLIME rxn, no gene assigned.
- cardiolipin (1-16:1, 2-18:1, 3-18:1, 4-16:1) [mitochondrial membrane] + 1-acylglycerophosphocholine (16:0) [mitochondrial membrane] + 8.2305e-06 prot_Q06510 [cytoplasm] => monolysocardiolipin (2-18:1, 3-18:1, 4-16:1) [mitochondrial membrane] + phosphatidylcholine (1-16:0, 2-16:1) [mitochondrial membrane]. MLCL (2-18:1, 3-18:1, 4-16:1):PC (1-16:0, 2-16:1) acyltransferase, mitochondrial membrane (reversible) (No1), encoded by TAZ1.
- monolysocardiolipin (2-18:1, 3-18:1, 4-16:1) [mitochondrial membrane] + phosphatidylcholine (1-16:0, 2-16:1) [mitochondrial membrane] + 8.2305e-06 prot_Q06510 [cytoplasm] => cardiolipin (1-16:1, 2-18:1, 3-18:1, 4-16:1) [mitochondrial membrane] + 1-acylglycerophosphocholine (16:0) [mitochondrial membrane]. MLCL (2-18:1, 3-18:1, 4-16:1):PC (1-16:0, 2-16:1) acyltransferase, mitochondrial membrane (No1), encoded by TAZ1.
- cardiolipin (1-16:1, 2-18:1, 3-18:1, 4-16:1) [mitochondrial membrane] + 1-acylglycerophosphocholine (16:1) [mitochondrial membrane] + 8.2305e-06 prot_Q06510 [cytoplasm] => monolysocardiolipin (2-18:1, 3-18:1, 4-16:1) [mitochondrial membrane] + phosphatidylcholine (1-16:1, 2-16:1) [mitochondrial membrane]. MLCL (2-18:1, 3-18:1, 4-16:1):PC (1-16:1, 2-16:1) acyltransferase, mitochondrial membrane (reversible) (No1), encoded by TAZ1.
- monolysocardiolipin (2-18:1, 3-18:1, 4-16:1) [mitochondrial membrane] + phosphatidylcholine (1-16:1, 2-16:1) [mitochondrial membrane] + 8.2305e-06 prot_Q06510 [cytoplasm] => cardiolipin (1-16:1, 2-18:1, 3-18:1, 4-16:1) [mitochondrial membrane] + 1-acylglycerophosphocholine (16:1) [mitochondrial membrane]. MLCL (2-18:1, 3-18:1, 4-16:1):PC (1-16:1, 2-16:1) acyltransferase, mitochondrial membrane (No1), encoded by TAZ1.
- cardiolipin (1-16:1, 2-18:1, 3-18:1, 4-16:1) [mitochondrial membrane] + 1-acylglycerophosphocholine (18:0) [mitochondrial membrane] + 8.2305e-06 prot_Q06510 [cytoplasm] => monolysocardiolipin (2-18:1, 3-18:1, 4-16:1) [mitochondrial membrane] + phosphatidylcholine (1-18:0, 2-16:1) [mitochondrial membrane]. MLCL (2-18:1, 3-18:1, 4-16:1):PC (1-18:0, 2-16:1) acyltransferase, mitochondrial membrane (reversible) (No1), encoded by TAZ1.
- monolysocardiolipin (2-18:1, 3-18:1, 4-16:1) [mitochondrial membrane] + phosphatidylcholine (1-18:0, 2-16:1) [mitochondrial membrane] + 8.2305e-06 prot_Q06510 [cytoplasm] => cardiolipin (1-16:1, 2-18:1, 3-18:1, 4-16:1) [mitochondrial membrane] + 1-acylglycerophosphocholine (18:0) [mitochondrial membrane]. MLCL (2-18:1, 3-18:1, 4-16:1):PC (1-18:0, 2-16:1) acyltransferase, mitochondrial membrane (No1), encoded by TAZ1.
- cardiolipin (1-16:1, 2-18:1, 3-18:1, 4-16:1) [mitochondrial membrane] + 1-acylglycerophosphocholine (18:1) [mitochondrial membrane] + 8.2305e-06 prot_Q06510 [cytoplasm] => monolysocardiolipin (2-18:1, 3-18:1, 4-16:1) [mitochondrial membrane] + phosphatidylcholine (1-18:1, 2-16:1) [mitochondrial membrane]. MLCL (2-18:1, 3-18:1, 4-16:1):PC (1-18:1, 2-16:1) acyltransferase, mitochondrial membrane (reversible) (No1), encoded by TAZ1.
- monolysocardiolipin (2-18:1, 3-18:1, 4-16:1) [mitochondrial membrane] + phosphatidylcholine (1-18:1, 2-16:1) [mitochondrial membrane] + 8.2305e-06 prot_Q06510 [cytoplasm] => cardiolipin (1-16:1, 2-18:1, 3-18:1, 4-16:1) [mitochondrial membrane] + 1-acylglycerophosphocholine (18:1) [mitochondrial membrane]. MLCL (2-18:1, 3-18:1, 4-16:1):PC (1-18:1, 2-16:1) acyltransferase, mitochondrial membrane (No1), encoded by TAZ1.
- cardiolipin (1-16:1, 2-18:1, 3-18:1, 4-16:1) [mitochondrial membrane] + 1-acylglycerophosphocholine (16:0) [mitochondrial membrane] + 8.2305e-06 prot_Q06510 [cytoplasm] => monolysocardiolipin (1-16:1, 2-18:1, 4-16:1) [mitochondrial membrane] + phosphatidylcholine (1-16:0, 2-18:1) [mitochondrial membrane]. MLCL (1-16:1, 2-18:1, 4-16:1):PC (1-16:0, 2-18:1) acyltransferase, mitochondrial membrane (reversible) (No1), encoded by TAZ1.
- monolysocardiolipin (1-16:1, 2-18:1, 4-16:1) [mitochondrial membrane] + phosphatidylcholine (1-16:1, 2-18:1) [mitochondrial membrane] + 8.2305e-06 prot_Q06510 [cytoplasm] => cardiolipin (1-16:1, 2-18:1, 3-18:1, 4-16:1) [mitochondrial membrane] + 1-acylglycerophosphocholine (16:1) [mitochondrial membrane]. MLCL (1-16:1, 2-18:1, 4-16:1):PC (1-16:1, 2-18:1) acyltransferase, mitochondrial membrane (No1), encoded by TAZ1.
- cardiolipin (1-16:1, 2-18:1, 3-18:1, 4-16:1) [mitochondrial membrane] + 1-acylglycerophosphocholine (16:1) [mitochondrial membrane] + 8.2305e-06 prot_Q06510 [cytoplasm] => monolysocardiolipin (1-16:1, 2-18:1, 4-16:1) [mitochondrial membrane] + phosphatidylcholine (1-16:1, 2-18:1) [mitochondrial membrane]. MLCL (1-16:1, 2-18:1, 4-16:1):PC (1-16:1, 2-18:1) acyltransferase, mitochondrial membrane (reversible) (No1), encoded by TAZ1.
- monolysocardiolipin (1-16:1, 2-18:1, 4-16:1) [mitochondrial membrane] + phosphatidylcholine (1-18:0, 2-18:1) [mitochondrial membrane] + 8.2305e-06 prot_Q06510 [cytoplasm] => cardiolipin (1-16:1, 2-18:1, 3-18:1, 4-16:1) [mitochondrial membrane] + 1-acylglycerophosphocholine (18:0) [mitochondrial membrane]. MLCL (1-16:1, 2-18:1, 4-16:1):PC (1-18:0, 2-18:1) acyltransferase, mitochondrial membrane (No1), encoded by TAZ1.
- cardiolipin (1-16:1, 2-18:1, 3-18:1, 4-16:1) [mitochondrial membrane] + 1-acylglycerophosphocholine (18:0) [mitochondrial membrane] + 8.2305e-06 prot_Q06510 [cytoplasm] => monolysocardiolipin (1-16:1, 2-18:1, 4-16:1) [mitochondrial membrane] + phosphatidylcholine (1-18:0, 2-18:1) [mitochondrial membrane]. MLCL (1-16:1, 2-18:1, 4-16:1):PC (1-18:0, 2-18:1) acyltransferase, mitochondrial membrane (reversible) (No1), encoded by TAZ1.
- monolysocardiolipin (1-16:1, 2-18:1, 4-16:1) [mitochondrial membrane] + phosphatidylcholine (1-18:1, 2-18:1) [mitochondrial membrane] + 8.2305e-06 prot_Q06510 [cytoplasm] => cardiolipin (1-16:1, 2-18:1, 3-18:1, 4-16:1) [mitochondrial membrane] + 1-acylglycerophosphocholine (18:1) [mitochondrial membrane]. MLCL (1-16:1, 2-18:1, 4-16:1):PC (1-18:1, 2-18:1) acyltransferase, mitochondrial membrane (No1), encoded by TAZ1.
- cardiolipin (1-16:1, 2-18:1, 3-18:1, 4-16:1) [mitochondrial membrane] + 1-acylglycerophosphocholine (18:1) [mitochondrial membrane] + 8.2305e-06 prot_Q06510 [cytoplasm] => monolysocardiolipin (1-16:1, 2-18:1, 4-16:1) [mitochondrial membrane] + phosphatidylcholine (1-18:1, 2-18:1) [mitochondrial membrane]. MLCL (1-16:1, 2-18:1, 4-16:1):PC (1-18:1, 2-18:1) acyltransferase, mitochondrial membrane (reversible) (No1), encoded by TAZ1.
- monolysocardiolipin (2-18:1, 3-16:0, 4-16:1) [mitochondrial membrane] + phosphatidylcholine (1-18:1, 2-18:1) [mitochondrial membrane] + 8.2305e-06 prot_Q06510 [cytoplasm] => 1-acylglycerophosphocholine (18:1) [mitochondrial membrane] + cardiolipin (1-18:1, 2-18:1, 3-16:0, 4-16:1) [mitochondrial membrane]. MLCL (2-18:1, 3-16:0, 4-16:1):PC (1-18:1, 2-18:1) acyltransferase, mitochondrial membrane (No1), encoded by TAZ1.
- cardiolipin (1-18:1, 2-16:1, 3-16:0, 4-16:1) [mitochondrial membrane] + 1-acylglycerophosphocholine (18:1) [mitochondrial membrane] + 8.2305e-06 prot_Q06510 [cytoplasm] => monolysocardiolipin (2-16:1, 3-16:0, 4-16:1) [mitochondrial membrane] + phosphatidylcholine (1-18:1, 2-18:1) [mitochondrial membrane]. MLCL (2-16:1, 3-16:0, 4-16:1):PC (1-18:1, 2-18:1) acyltransferase, mitochondrial membrane (reversible) (No1), encoded by TAZ1.
- monolysocardiolipin (2-18:1, 3-16:1, 4-16:1) [mitochondrial membrane] + phosphatidylcholine (1-18:1, 2-18:1) [mitochondrial membrane] + 8.2305e-06 prot_Q06510 [cytoplasm] => 1-acylglycerophosphocholine (18:1) [mitochondrial membrane] + cardiolipin (1-18:1, 2-18:1, 3-16:1, 4-16:1) [mitochondrial membrane]. MLCL (2-18:1, 3-16:1, 4-16:1):PC (1-18:1, 2-18:1) acyltransferase, mitochondrial membrane (No1), encoded by TAZ1.
- cardiolipin (1-18:1, 2-16:1, 3-16:0, 4-18:1) [mitochondrial membrane] + 1-acylglycerophosphocholine (18:1) [mitochondrial membrane] + 8.2305e-06 prot_Q06510 [cytoplasm] => monolysocardiolipin (2-16:1, 3-16:0, 4-18:1) [mitochondrial membrane] + phosphatidylcholine (1-18:1, 2-18:1) [mitochondrial membrane]. MLCL (2-16:1, 3-16:0, 4-18:1):PC (1-18:1, 2-18:1) acyltransferase, mitochondrial membrane (reversible) (No1), encoded by TAZ1.
- monolysocardiolipin (2-18:1, 3-18:0, 4-16:1) [mitochondrial membrane] + phosphatidylcholine (1-18:1, 2-18:1) [mitochondrial membrane] + 8.2305e-06 prot_Q06510 [cytoplasm] => 1-acylglycerophosphocholine (18:1) [mitochondrial membrane] + cardiolipin (1-18:1, 2-18:1, 3-18:0, 4-16:1) [mitochondrial membrane]. MLCL (2-18:1, 3-18:0, 4-16:1):PC (1-18:1, 2-18:1) acyltransferase, mitochondrial membrane (No1), encoded by TAZ1.
- cardiolipin (1-16:1, 2-18:1, 3-16:0, 4-16:1) [mitochondrial membrane] + 1-acylglycerophosphocholine (18:1) [mitochondrial membrane] + 8.2305e-06 prot_Q06510 [cytoplasm] => monolysocardiolipin (2-18:1, 3-16:0, 4-16:1) [mitochondrial membrane] + phosphatidylcholine (1-18:1, 2-16:1) [mitochondrial membrane]. MLCL (2-18:1, 3-16:0, 4-16:1):PC (1-18:1, 2-16:1) acyltransferase, mitochondrial membrane (reversible) (No1), encoded by TAZ1.
- monolysocardiolipin (2-18:1, 3-16:0, 4-16:1) [mitochondrial membrane] + phosphatidylcholine (1-16:1, 2-16:1) [mitochondrial membrane] + 8.2305e-06 prot_Q06510 [cytoplasm] => cardiolipin (1-16:1, 2-18:1, 3-16:0, 4-16:1) [mitochondrial membrane] + 1-acylglycerophosphocholine (16:1) [mitochondrial membrane]. MLCL (2-18:1, 3-16:0, 4-16:1):PC (1-16:1, 2-16:1) acyltransferase, mitochondrial membrane (No1), encoded by TAZ1.
- cardiolipin (1-16:1, 2-18:1, 3-16:0, 4-16:1) [mitochondrial membrane] + 1-acylglycerophosphocholine (16:0) [mitochondrial membrane] + 8.2305e-06 prot_Q06510 [cytoplasm] => monolysocardiolipin (2-18:1, 3-16:0, 4-16:1) [mitochondrial membrane] + phosphatidylcholine (1-16:0, 2-16:1) [mitochondrial membrane]. MLCL (2-18:1, 3-16:0, 4-16:1):PC (1-16:0, 2-16:1) acyltransferase, mitochondrial membrane (reversible) (No1), encoded by TAZ1.
- monolysocardiolipin (2-18:1, 3-16:0, 4-16:1) [mitochondrial membrane] + phosphatidylcholine (1-18:0, 2-16:1) [mitochondrial membrane] + 8.2305e-06 prot_Q06510 [cytoplasm] => cardiolipin (1-16:1, 2-18:1, 3-16:0, 4-16:1) [mitochondrial membrane] + 1-acylglycerophosphocholine (18:0) [mitochondrial membrane]. MLCL (2-18:1, 3-16:0, 4-16:1):PC (1-18:0, 2-16:1) acyltransferase, mitochondrial membrane (No1), encoded by TAZ1.
- cardiolipin (1-16:1, 2-18:1, 3-16:0, 4-16:1) [mitochondrial membrane] + 1-acylglycerophosphocholine (16:1) [mitochondrial membrane] + 8.2305e-06 prot_Q06510 [cytoplasm] => monolysocardiolipin (2-18:1, 3-16:0, 4-16:1) [mitochondrial membrane] + phosphatidylcholine (1-16:1, 2-16:1) [mitochondrial membrane]. MLCL (2-18:1, 3-16:0, 4-16:1):PC (1-16:1, 2-16:1) acyltransferase, mitochondrial membrane (reversible) (No1), encoded by TAZ1.
- monolysocardiolipin (2-18:1, 3-16:0, 4-16:1) [mitochondrial membrane] + phosphatidylcholine (1-18:1, 2-16:1) [mitochondrial membrane] + 8.2305e-06 prot_Q06510 [cytoplasm] => cardiolipin (1-16:1, 2-18:1, 3-16:0, 4-16:1) [mitochondrial membrane] + 1-acylglycerophosphocholine (18:1) [mitochondrial membrane]. MLCL (2-18:1, 3-16:0, 4-16:1):PC (1-18:1, 2-16:1) acyltransferase, mitochondrial membrane (No1), encoded by TAZ1.
- 1-acylglycerophosphocholine (18:1) [mitochondrial membrane] + cardiolipin (1-18:1, 2-18:1, 3-16:0, 4-16:1) [mitochondrial membrane] + 8.2305e-06 prot_Q06510 [cytoplasm] => monolysocardiolipin (2-18:1, 3-16:0, 4-16:1) [mitochondrial membrane] + phosphatidylcholine (1-18:1, 2-18:1) [mitochondrial membrane]. MLCL (2-18:1, 3-16:0, 4-16:1):PC (1-18:1, 2-18:1) acyltransferase, mitochondrial membrane (reversible) (No1), encoded by TAZ1.
- monolysocardiolipin (2-18:1, 3-16:0, 4-16:1) [mitochondrial membrane] + phosphatidylcholine (1-16:0, 2-18:1) [mitochondrial membrane] + 8.2305e-06 prot_Q06510 [cytoplasm] => 1-acylglycerophosphocholine (16:0) [mitochondrial membrane] + cardiolipin (1-18:1, 2-18:1, 3-16:0, 4-16:1) [mitochondrial membrane]. MLCL (2-18:1, 3-16:0, 4-16:1):PC (1-16:0, 2-18:1) acyltransferase, mitochondrial membrane (No1), encoded by TAZ1.
- 1-acylglycerophosphocholine (16:0) [mitochondrial membrane] + cardiolipin (1-18:1, 2-18:1, 3-16:0, 4-16:1) [mitochondrial membrane] + 8.2305e-06 prot_Q06510 [cytoplasm] => monolysocardiolipin (2-18:1, 3-16:0, 4-16:1) [mitochondrial membrane] + phosphatidylcholine (1-16:0, 2-18:1) [mitochondrial membrane]. MLCL (2-18:1, 3-16:0, 4-16:1):PC (1-16:0, 2-18:1) acyltransferase, mitochondrial membrane (reversible) (No1), encoded by TAZ1.
- monolysocardiolipin (2-18:1, 3-16:0, 4-16:1) [mitochondrial membrane] + phosphatidylcholine (1-16:1, 2-18:1) [mitochondrial membrane] + 8.2305e-06 prot_Q06510 [cytoplasm] => 1-acylglycerophosphocholine (16:1) [mitochondrial membrane] + cardiolipin (1-18:1, 2-18:1, 3-16:0, 4-16:1) [mitochondrial membrane]. MLCL (2-18:1, 3-16:0, 4-16:1):PC (1-16:1, 2-18:1) acyltransferase, mitochondrial membrane (No1), encoded by TAZ1.
- 1-acylglycerophosphocholine (16:1) [mitochondrial membrane] + cardiolipin (1-18:1, 2-18:1, 3-16:0, 4-16:1) [mitochondrial membrane] + 8.2305e-06 prot_Q06510 [cytoplasm] => monolysocardiolipin (2-18:1, 3-16:0, 4-16:1) [mitochondrial membrane] + phosphatidylcholine (1-16:1, 2-18:1) [mitochondrial membrane]. MLCL (2-18:1, 3-16:0, 4-16:1):PC (1-16:1, 2-18:1) acyltransferase, mitochondrial membrane (reversible) (No1), encoded by TAZ1.
- phosphatidylcholine (1-16:1, 2-18:1) [mitochondrial membrane] => phosphatidylcholine (1-16:1, 2-18:1) [endoplasmic reticulum membrane]. phosphatidylcholine (1-16:1, 2-18:1) transport, ER membrane-mitochondrial membrane (reversible), no gene assigned.
- phosphatidylcholine (1-16:1, 2-18:1) [endoplasmic reticulum membrane] => 0.758073 phosphatidylcholine backbone [endoplasmic reticulum membrane] + 0.254413 C16:1 chain [cytoplasm] + 0.282467 C18:1 chain [cytoplasm]. phosphatidylcholine (1-16:1, 2-18:1) [endoplasmic reticulum membrane] SLIME rxn, no gene assigned.
- phosphatidylcholine (1-16:1, 2-18:1) [endoplasmic reticulum membrane] => phosphatidylcholine (1-16:1, 2-18:1) [lipid particle]. phosphatidylcholine (1-16:1, 2-18:1) transport, ER membrane-lipid particle, no gene assigned.
- phosphatidylcholine (1-16:1, 2-18:1) [lipid particle] => phosphatidylcholine (1-16:1, 2-18:1) [endoplasmic reticulum membrane]. phosphatidylcholine (1-16:1, 2-18:1) transport, ER membrane-lipid particle (reversible), no gene assigned.
- phosphatidylcholine (1-16:1, 2-18:1) [endoplasmic reticulum membrane] => phosphatidylcholine (1-16:1, 2-18:1) [mitochondrial membrane]. phosphatidylcholine (1-16:1, 2-18:1) transport, ER membrane-mitochondrial membrane, no gene assigned.
- monolysocardiolipin (2-18:1, 3-16:1, 4-16:1) [mitochondrial membrane] + phosphatidylcholine (1-16:1, 2-18:1) [mitochondrial membrane] + 8.2305e-06 prot_Q06510 [cytoplasm] => 1-acylglycerophosphocholine (16:1) [mitochondrial membrane] + cardiolipin (1-18:1, 2-18:1, 3-16:1, 4-16:1) [mitochondrial membrane]. MLCL (2-18:1, 3-16:1, 4-16:1):PC (1-16:1, 2-18:1) acyltransferase, mitochondrial membrane (No1), encoded by TAZ1.
- 1-acylglycerophosphocholine (16:1) [mitochondrial membrane] + cardiolipin (1-18:1, 2-18:1, 3-16:1, 4-16:1) [mitochondrial membrane] + 8.2305e-06 prot_Q06510 [cytoplasm] => monolysocardiolipin (2-18:1, 3-16:1, 4-16:1) [mitochondrial membrane] + phosphatidylcholine (1-16:1, 2-18:1) [mitochondrial membrane]. MLCL (2-18:1, 3-16:1, 4-16:1):PC (1-16:1, 2-18:1) acyltransferase, mitochondrial membrane (reversible) (No1), encoded by TAZ1.
- monolysocardiolipin (2-18:1, 3-16:1, 4-16:1) [mitochondrial membrane] + phosphatidylcholine (1-16:0, 2-18:1) [mitochondrial membrane] + 8.2305e-06 prot_Q06510 [cytoplasm] => 1-acylglycerophosphocholine (16:0) [mitochondrial membrane] + cardiolipin (1-18:1, 2-18:1, 3-16:1, 4-16:1) [mitochondrial membrane]. MLCL (2-18:1, 3-16:1, 4-16:1):PC (1-16:0, 2-18:1) acyltransferase, mitochondrial membrane (No1), encoded by TAZ1.
- 1-acylglycerophosphocholine (16:0) [mitochondrial membrane] + cardiolipin (1-18:1, 2-18:1, 3-16:1, 4-16:1) [mitochondrial membrane] + 8.2305e-06 prot_Q06510 [cytoplasm] => monolysocardiolipin (2-18:1, 3-16:1, 4-16:1) [mitochondrial membrane] + phosphatidylcholine (1-16:0, 2-18:1) [mitochondrial membrane]. MLCL (2-18:1, 3-16:1, 4-16:1):PC (1-16:0, 2-18:1) acyltransferase, mitochondrial membrane (reversible) (No1), encoded by TAZ1.
- monolysocardiolipin (2-18:1, 3-16:1, 4-16:1) [mitochondrial membrane] + phosphatidylcholine (1-18:0, 2-18:1) [mitochondrial membrane] + 8.2305e-06 prot_Q06510 [cytoplasm] => 1-acylglycerophosphocholine (18:0) [mitochondrial membrane] + cardiolipin (1-18:1, 2-18:1, 3-16:1, 4-16:1) [mitochondrial membrane]. MLCL (2-18:1, 3-16:1, 4-16:1):PC (1-18:0, 2-18:1) acyltransferase, mitochondrial membrane (No1), encoded by TAZ1.
- 1-acylglycerophosphocholine (18:0) [mitochondrial membrane] + cardiolipin (1-18:1, 2-18:1, 3-16:0, 4-16:1) [mitochondrial membrane] + 8.2305e-06 prot_Q06510 [cytoplasm] => monolysocardiolipin (2-18:1, 3-16:0, 4-16:1) [mitochondrial membrane] + phosphatidylcholine (1-18:0, 2-18:1) [mitochondrial membrane]. MLCL (2-18:1, 3-16:0, 4-16:1):PC (1-18:0, 2-18:1) acyltransferase, mitochondrial membrane (reversible) (No1), encoded by TAZ1.
- monolysocardiolipin (2-18:1, 3-18:0, 4-16:1) [mitochondrial membrane] + phosphatidylcholine (1-18:0, 2-18:1) [mitochondrial membrane] + 8.2305e-06 prot_Q06510 [cytoplasm] => 1-acylglycerophosphocholine (18:0) [mitochondrial membrane] + cardiolipin (1-18:1, 2-18:1, 3-18:0, 4-16:1) [mitochondrial membrane]. MLCL (2-18:1, 3-18:0, 4-16:1):PC (1-18:0, 2-18:1) acyltransferase, mitochondrial membrane (No1), encoded by TAZ1.
- 1-acylglycerophosphocholine (18:0) [mitochondrial membrane] + cardiolipin (1-18:1, 2-18:1, 3-16:1, 4-16:1) [mitochondrial membrane] + 8.2305e-06 prot_Q06510 [cytoplasm] => monolysocardiolipin (2-18:1, 3-16:1, 4-16:1) [mitochondrial membrane] + phosphatidylcholine (1-18:0, 2-18:1) [mitochondrial membrane]. MLCL (2-18:1, 3-16:1, 4-16:1):PC (1-18:0, 2-18:1) acyltransferase, mitochondrial membrane (reversible) (No1), encoded by TAZ1.
- monolysocardiolipin (2-18:1, 3-18:1, 4-16:1) [mitochondrial membrane] + phosphatidylcholine (1-18:0, 2-18:1) [mitochondrial membrane] + 8.2305e-06 prot_Q06510 [cytoplasm] => 1-acylglycerophosphocholine (18:0) [mitochondrial membrane] + cardiolipin (1-18:1, 2-18:1, 3-18:1, 4-16:1) [mitochondrial membrane]. MLCL (2-18:1, 3-18:1, 4-16:1):PC (1-18:0, 2-18:1) acyltransferase, mitochondrial membrane (No1), encoded by TAZ1.
- cardiolipin (1-16:1, 2-18:1, 3-18:0, 4-16:1) [mitochondrial membrane] + 1-acylglycerophosphocholine (18:0) [mitochondrial membrane] + 8.2305e-06 prot_Q06510 [cytoplasm] => monolysocardiolipin (2-18:1, 3-18:0, 4-16:1) [mitochondrial membrane] + phosphatidylcholine (1-18:0, 2-16:1) [mitochondrial membrane]. MLCL (2-18:1, 3-18:0, 4-16:1):PC (1-18:0, 2-16:1) acyltransferase, mitochondrial membrane (reversible) (No1), encoded by TAZ1.
- monolysocardiolipin (2-18:1, 3-18:0, 4-16:1) [mitochondrial membrane] + phosphatidylcholine (1-16:0, 2-16:1) [mitochondrial membrane] + 8.2305e-06 prot_Q06510 [cytoplasm] => cardiolipin (1-16:1, 2-18:1, 3-18:0, 4-16:1) [mitochondrial membrane] + 1-acylglycerophosphocholine (16:0) [mitochondrial membrane]. MLCL (2-18:1, 3-18:0, 4-16:1):PC (1-16:0, 2-16:1) acyltransferase, mitochondrial membrane (No1), encoded by TAZ1.
- cardiolipin (1-16:1, 2-18:1, 3-18:0, 4-16:1) [mitochondrial membrane] => 1.40594 cardiolipin backbone [mitochondrial membrane] + 0.508826 C16:1 chain [cytoplasm] + 0.284483 C18:0 chain [cytoplasm] + 0.282467 C18:1 chain [cytoplasm]. cardiolipin (1-16:1, 2-18:1, 3-18:0, 4-16:1) [mitochondrial membrane] SLIME rxn, no gene assigned.
- H2O [mitochondrial membrane] + cardiolipin (1-16:1, 2-18:1, 3-18:0, 4-16:1) [mitochondrial membrane] + 1.7253e-06 prot_P53264 [cytoplasm] => H+ [mitochondrial membrane] + stearate [mitochondrial membrane] + monolysocardiolipin (1-16:1, 2-18:1, 4-16:1) [mitochondrial membrane]. CL (1-16:1, 2-18:1, 3-18:0, 4-16:1) phospholipase (3-position), mitochondrial membrane (No1), encoded by CLD1.
- cardiolipin (1-16:1, 2-18:1, 3-18:0, 4-16:1) [mitochondrial membrane] + 1-acylglycerophosphocholine (16:0) [mitochondrial membrane] + 8.2305e-06 prot_Q06510 [cytoplasm] => monolysocardiolipin (2-18:1, 3-18:0, 4-16:1) [mitochondrial membrane] + phosphatidylcholine (1-16:0, 2-16:1) [mitochondrial membrane]. MLCL (2-18:1, 3-18:0, 4-16:1):PC (1-16:0, 2-16:1) acyltransferase, mitochondrial membrane (reversible) (No1), encoded by TAZ1.
- monolysocardiolipin (2-18:1, 3-18:0, 4-16:1) [mitochondrial membrane] + phosphatidylcholine (1-16:1, 2-16:1) [mitochondrial membrane] + 8.2305e-06 prot_Q06510 [cytoplasm] => cardiolipin (1-16:1, 2-18:1, 3-18:0, 4-16:1) [mitochondrial membrane] + 1-acylglycerophosphocholine (16:1) [mitochondrial membrane]. MLCL (2-18:1, 3-18:0, 4-16:1):PC (1-16:1, 2-16:1) acyltransferase, mitochondrial membrane (No1), encoded by TAZ1.
- cardiolipin (1-16:1, 2-18:1, 3-18:0, 4-16:1) [mitochondrial membrane] + 1-acylglycerophosphocholine (16:1) [mitochondrial membrane] + 8.2305e-06 prot_Q06510 [cytoplasm] => monolysocardiolipin (2-18:1, 3-18:0, 4-16:1) [mitochondrial membrane] + phosphatidylcholine (1-16:1, 2-16:1) [mitochondrial membrane]. MLCL (2-18:1, 3-18:0, 4-16:1):PC (1-16:1, 2-16:1) acyltransferase, mitochondrial membrane (reversible) (No1), encoded by TAZ1.
- monolysocardiolipin (2-18:1, 3-18:0, 4-16:1) [mitochondrial membrane] + phosphatidylcholine (1-18:0, 2-16:1) [mitochondrial membrane] + 8.2305e-06 prot_Q06510 [cytoplasm] => cardiolipin (1-16:1, 2-18:1, 3-18:0, 4-16:1) [mitochondrial membrane] + 1-acylglycerophosphocholine (18:0) [mitochondrial membrane]. MLCL (2-18:1, 3-18:0, 4-16:1):PC (1-18:0, 2-16:1) acyltransferase, mitochondrial membrane (No1), encoded by TAZ1.